One subsystem of AGORA2 Escherichia coli DEC10D, a genome-scale metabolic model of Escherichia coli DEC10D, version 2.01: 4 reactions and 6 genes.

1. CMP-N-acetylneuraminate:alpha-N-acetylneuraminyl-2,3-beta-D-galactoside alpha-2,8-N-acetylneuraminyltransferase
   CMP-N-acetyl-beta-neuraminate(2-) + alpha-N-acetylneuraminosyl-(2->3)-beta-D-galactosyl-(1->4)-beta-D-glucosylceramide(1-) ⇌ CMP + GD3 + H+  (cytosol)
   Genes: WP_000347235.1 or BE96_RS02345

2. CMP-N-acetylneuraminate:alpha-N-acetylneuraminyl-2,3-beta-D-galactoside alpha-2,8-N-acetylneuraminyltransferase
   alpha-N-Acetylneuraminyl-2,3-beta-D-galactosyl-R + CMP-N-acetyl-beta-neuraminate(2-) ⇌ alpha-N-Acetylneuraminyl-2,8-alpha-N-acetylneuraminyl-2,3-beta-D- galactosyl-R + CMP + H+  (cytosol)
   Genes: WP_000347235.1 or BE96_RS02345

3. D-Galactosyl-N-acetyl-D-galactosaminyl-(N-acetylneuraminyl)-D- galactosyl-D-glucosylceramide galactohydrolase
   ganglioside GM1 + H2O ⇌ N-Acetyl-D-galactosaminyl-1,4-beta-N-acetylneuraminyl-2,3-alpha-D- galactosyl-1,4-beta-D-glucosylceramide + D-Galactose  (cytosol)
   Genes: WP_000177914.1 or BE96_RS01965

4. UDP-alpha-D-galactose:D-galactosyl-(1->4)-beta-D-glucosyl-R 3-beta-galactosyltransferase
   D-Galactosyl-1,4-beta-D-glucosyl-R + UDP-D-galactose(2-) ⇌ D-Galactosyl-1,3-beta-D-galactosyl-1,4-beta-D-glucosyl-R + H+ + UDP  (cytosol)
   Genes: WP_000139659.1 or BE96_RS00415

Genes: WP_000347235.1, BE96_RS02345, WP_000177914.1, BE96_RS01965, WP_000139659.1, BE96_RS00415

Subsystem: N-glycan degradation